Transport, Inner Membrane in Neisseria mucosa C102
Subsystem of EMBL GEMs Neisseria mucosa C102, a genome-scale metabolic model of Neisseria mucosa C102. It holds 104 reactions and 35 genes.
The model file names no subsystems; reactions are grouped by the subsystem or pathway that their identifiers have in BiGG, VMH, KEGG or MetaCyc, so a group may be only a fragment of its pathway.

1. 2-Acyl-sn-glycero-3-phosphatidate (n-C12:0) transporter via facilitated diffusion (periplasm) (2AGPA120tipp)
   2-dodecanoyl-sn-glycerol 3-phosphate [periplasm] -> 2-dodecanoyl-sn-glycerol 3-phosphate [cytosol]

2. 2-Acyl-sn-glycero-3-phosphatidate (n-C14:0) transporter via facilitated diffusion (periplasm) (2AGPA140tipp)
   2-tetradecanoyl-sn-glycerol 3-phosphate [periplasm] -> 2-tetradecanoyl-sn-glycerol 3-phosphate [cytosol]

3. 2-Acyl-sn-glycero-3-phosphatidate (n-C14:1) transporter via facilitated diffusion (periplasm) (2AGPA141tipp)
   2-tetradec-7-enoyl-sn-glycerol 3-phosphate [periplasm] -> 2-tetradec-7-enoyl-sn-glycerol 3-phosphate [cytosol]

4. 2-Acyl-sn-glycero-3-phosphatidate (n-C16:0) transporter via facilitated diffusion (periplasm) (2AGPA160tipp)
   2-hexadecanoyl-sn-glycerol 3-phosphate [periplasm] -> 2-hexadecanoyl-sn-glycerol 3-phosphate [cytosol]

5. 2-Acyl-sn-glycero-3-phosphatidate (n-C16:1) transporter via facilitated diffusion (periplasm) (2AGPA161tipp)
   2-hexadec-9-enoyl-sn-glycerol 3-phosphate [periplasm] -> 2-hexadec-9-enoyl-sn-glycerol 3-phosphate [cytosol]

6. 2-Acyl-sn-glycero-3-phosphatidate (n-C18:0) transporter via facilitated diffusion (periplasm) (2AGPA180tipp)
   2-octadecanoyl-sn-glycerol 3-phosphate [periplasm] -> 2-octadecanoyl-sn-glycerol 3-phosphate [cytosol]

7. 2-Acyl-sn-glycero-3-phosphatidate (n-C18:1) transporter via facilitated diffusion (periplasm) (2AGPA181tipp)
   2-octadec-11-enoyl-sn-glycerol 3-phosphate [periplasm] -> 2-octadec-11-enoyl-sn-glycerol 3-phosphate [cytosol]

8. 2-Acyl-sn-glycero-3-phosphoethanolamine (n-C12:0) transporter via facilitated diffusion (periplasm) (2AGPE120tipp)
   2-Acyl-sn-glycero-3-phosphoethanolamine (n-C12:0) [periplasm] -> 2-Acyl-sn-glycero-3-phosphoethanolamine (n-C12:0) [cytosol]

9. 2-Acyl-sn-glycero-3-phosphoethanolamine (n-C14:0) transporter via facilitated diffusion (periplasm) (2AGPE140tipp)
   2-Acyl-sn-glycero-3-phosphoethanolamine (n-C14:0) [periplasm] -> 2-Acyl-sn-glycero-3-phosphoethanolamine (n-C14:0) [cytosol]

10. 2-Acyl-sn-glycero-3-phosphoethanolamine (n-C14:1) transporter via facilitated diffusion (periplasm) (2AGPE141tipp)
   2-Acyl-sn-glycero-3-phosphoethanolamine (n-C14:1) [periplasm] -> 2-Acyl-sn-glycero-3-phosphoethanolamine (n-C14:1) [cytosol]

11. 2-Acyl-sn-glycero-3-phosphoethanolamine (n-C16:0) transporter via facilitated diffusion (periplasm) (2AGPE160tipp)
   2-Acyl-sn-glycero-3-phosphoethanolamine (n-C16:0) [periplasm] -> 2-Acyl-sn-glycero-3-phosphoethanolamine (n-C16:0) [cytosol]

12. 2-Acyl-sn-glycero-3-phosphoethanolamine (n-C16:1) transporter via facilitated diffusion (periplasm) (2AGPE161tipp)
   2-Acyl-sn-glycero-3-phosphoethanolamine (n-C16:1) [periplasm] -> 2-Acyl-sn-glycero-3-phosphoethanolamine (n-C16:1) [cytosol]

13. 2-Acyl-sn-glycero-3-phosphoethanolamine (n-C18:0) transporter via facilitated diffusion (periplasm) (2AGPE180tipp)
   2-Acyl-sn-glycero-3-phosphoethanolamine (n-C18:0) [periplasm] -> 2-Acyl-sn-glycero-3-phosphoethanolamine (n-C18:0) [cytosol]

14. 2-Acyl-sn-glycero-3-phosphoethanolamine (n-C18:1) transporter via facilitated diffusion (periplasm) (2AGPE181tipp)
   2-Acyl-sn-glycero-3-phosphoethanolamine (n-C18:1) [periplasm] -> 2-Acyl-sn-glycero-3-phosphoethanolamine (n-C18:1) [cytosol]

15. 2-Acyl-sn-glycero-3-phosphoglycerol (n-C12:0) transporter via facilitated diffusion (periplasm) (2AGPG120tipp)
   2-Acyl-sn-glycero-3-phosphoglycerol (n-C12:0) [periplasm] -> 2-Acyl-sn-glycero-3-phosphoglycerol (n-C12:0) [cytosol]

16. 2-Acyl-sn-glycero-3-phosphoglycerol (n-C14:0) transporter via facilitated diffusion (periplasm) (2AGPG140tipp)
   2-Acyl-sn-glycero-3-phosphoglycerol (n-C14:0) [periplasm] -> 2-Acyl-sn-glycero-3-phosphoglycerol (n-C14:0) [cytosol]

17. 2-Acyl-sn-glycero-3-phosphoglycerol (n-C14:1) transporter via facilitated diffusion (periplasm) (2AGPG141tipp)
   2-Acyl-sn-glycero-3-phosphoglycerol (n-C14:1) [periplasm] -> 2-Acyl-sn-glycero-3-phosphoglycerol (n-C14:1) [cytosol]

18. 2-Acyl-sn-glycero-3-phosphoglycerol (n-C16:0) transporter via facilitated diffusion (periplasm) (2AGPG160tipp)
   2-Acyl-sn-glycero-3-phosphoglycerol (n-C16:0) [periplasm] -> 2-Acyl-sn-glycero-3-phosphoglycerol (n-C16:0) [cytosol]

19. 2-Acyl-sn-glycero-3-phosphoglycerol (n-C16:1) transporter via facilitated diffusion (periplasm) (2AGPG161tipp)
   2-Acyl-sn-glycero-3-phosphoglycerol (n-C16:1) [periplasm] -> 2-Acyl-sn-glycero-3-phosphoglycerol (n-C16:1) [cytosol]

20. 2-Acyl-sn-glycero-3-phosphoglycerol (n-C18:0) transporter via facilitated diffusion (periplasm) (2AGPG180tipp)
   2-Acyl-sn-glycero-3-phosphoglycerol (n-C18:0) [periplasm] -> 2-Acyl-sn-glycero-3-phosphoglycerol (n-C18:0) [cytosol]

21. 2-Acyl-sn-glycero-3-phosphoglycerol (n-C18:1) transporter via facilitated diffusion (periplasm) (2AGPG181tipp)
   2-Acyl-sn-glycero-3-phosphoglycerol (n-C18:1) [periplasm] -> 2-Acyl-sn-glycero-3-phosphoglycerol (n-C18:1) [cytosol]

22. Adenine transport via proton symport (reversible) (periplasm) (ADEt2rpp)
   Adenine [periplasm] + H+ [periplasm] <-> Adenine [cytosol] + H+ [cytosol]
   Genes: WP_003748830.1

23. D-alanyl-D-alanine (DalaDala) transport via ABC system (periplasm) (ALAALAabcpp)
   ATP [cytosol] + H2O [cytosol] + D-Alanyl-D-alanine [periplasm] -> ADP [cytosol] + D-Alanyl-D-alanine [cytosol] + H+ [cytosol] + Phosphate [cytosol]

24. L-asparate transport via proton symport (3 H) (periplasm) (ASPt2_3pp)
   L-Aspartate [periplasm] + 3 H+ [periplasm] -> L-Aspartate [cytosol] + 3 H+ [cytosol]
   Genes: WP_003747117.1

25. Benzoate transport in via proton symport (periplasm) (BZt1pp)
   H+ [periplasm] + Benzoate [periplasm] -> H+ [cytosol] + Benzoate [cytosol]
   Genes: WP_003748240.1

26. Calcium transport via ABC system (periplasm) (CA2abcpp), EC 3.6.3.8
   ATP [cytosol] + H2O [cytosol] + Calcium [periplasm] -> ADP [cytosol] + Calcium [cytosol] + H+ [cytosol] + Phosphate [cytosol]

27. CO2 transporter via diffusion (periplasm) (CO2tpp)
   CO2 [periplasm] <-> CO2 [cytosol]
   Genes: none (spontaneous)

28. Chromate transport via ABC system (periplasm) (CRO4abcpp)
   ATP [cytosol] + H2O [cytosol] + Chromate [periplasm] -> ADP [cytosol] + H+ [cytosol] + Phosphate [cytosol] + Chromate [cytosol]
   Genes: WP_003746803.1 and WP_003746805.1 and WP_003746808.1 and WP_003747192.1

29. L-cysteine export via facilitated transport (CYStpp)
   L-Cysteine [cytosol] -> L-Cysteine [periplasm]
   Genes: WP_036494007.1

30. D-alanine transport in via proton symport (periplasm) (DALAt2pp)
   D-Alanine [periplasm] + H+ [periplasm] -> D-Alanine [cytosol] + H+ [cytosol]

31. Ethanol reversible transport via diffusion (periplasm) (ETOHtrpp)
   Ethanol [periplasm] <-> Ethanol [cytosol]
   Genes: none (spontaneous)

32. Iron (II) transport via ABC system (GTP) (periplasm) (FE2Gabcpp)
   GTP [cytosol] + H2O [cytosol] + Fe2+ [periplasm] -> Fe2+ [cytosol] + GDP [cytosol] + H+ [cytosol] + Phosphate [cytosol]
   Genes: WP_003748002.1

33. Iron (III) transport via ABC system (GTP) (periplasm) (FE3Gabcpp)
   GTP [cytosol] + H2O [cytosol] + Fe3+ [periplasm] -> Fe3+ [cytosol] + GDP [cytosol] + H+ [cytosol] + Phosphate [cytosol]
   Genes: WP_003748002.1

34. Fumarate transport via proton symport (3 H) (periplasm) (FUMt2_3pp)
   Fumarate [periplasm] + 3 H+ [periplasm] -> Fumarate [cytosol] + 3 H+ [cytosol]
   Genes: WP_003747117.1

35. Succinate:fumarate antiporter (periplasm) (SUCFUMtpp)
   Succinate [cytosol] + Fumarate [periplasm] <-> Fumarate [cytosol] + Succinate [periplasm]
   Genes: WP_003747117.1

36. Succintate transport via proton symport (3 H) (periplasm) (SUCCt2_3pp)
   3 H+ [periplasm] + Succinate [periplasm] -> 3 H+ [cytosol] + Succinate [cytosol]
   Genes: WP_003747117.1

37. D-gluconate transport via proton symport, reversible (periplasm) (GLCNt2rpp)
   D-Gluconate [periplasm] + H+ [periplasm] <-> D-Gluconate [cytosol] + H+ [cytosol]
   Genes: WP_003748638.1

38. D-glucuronate transport via proton symport, reversible (periplasm) (GLCURt2rpp)
   D-Glucuronate [periplasm] + H+ [periplasm] <-> D-Glucuronate [cytosol] + H+ [cytosol]

39. Na+/glutamate symport (periplasm) (GLUt4pp)
   L-Glutamate [periplasm] + Sodium [periplasm] -> L-Glutamate [cytosol] + Sodium [cytosol]
   Genes: WP_003747957.1

40. Glycolate transport via proton symport, reversible (periplasm) (GLYCLTt2rpp)
   Glycolate [periplasm] + H+ [periplasm] <-> Glycolate [cytosol] + H+ [cytosol]
   Genes: WP_003748905.1

41. Glycerol transport via channel (periplasm) (GLYCtpp)
   Glycerol [cytosol] <-> Glycerol [periplasm]
   Genes: none (spontaneous)

42. H2O transport via diffusion (periplasm) (H2Otpp)
   H2O [periplasm] <-> H2O [cytosol]
   Genes: WP_003746156.1 (can also be spontaneous)

43. Hexanoate transport via proton symport, reversible (periplasm) (HEXt2rpp)
   H+ [periplasm] + Hexanoate (n-C6:0) [periplasm] <-> H+ [cytosol] + Hexanoate (n-C6:0) [cytosol]

44. KDO(2)-lipid IV A transport via ABC system (periplasm) (K2L4Aabcpp)
   ATP [cytosol] + H2O [cytosol] + KDO(2)-lipid IV(A) [cytosol] -> ADP [cytosol] + H+ [cytosol] + Phosphate [cytosol] + KDO(2)-lipid IV(A) [periplasm]
   Genes: WP_003746332.1

45. Malate transport via proton symport (3 H) (periplasm) (MALt2_3pp)
   3 H+ [periplasm] + L-Malate [periplasm] -> 3 H+ [cytosol] + L-Malate [cytosol]
   Genes: WP_003747117.1

46. Methanol reversible transport via diffusion (periplasm) (MEOHtrpp)
   Methanol [periplasm] <-> Methanol [cytosol]
   Genes: none (spontaneous)

47. Nickel transport out via antiport (periplasm) (NI2t4pp)
   Nickel [cytosol] + H+ [periplasm] + Potassium [periplasm] -> H+ [cytosol] + Potassium [cytosol] + Nickel [periplasm]

48. Oxalate:Formate antiporter (periplasm) (OXFOt4pp)
   Formate [cytosol] + Oxalate [periplasm] <-> Oxalate [cytosol] + Formate [periplasm]
   Genes: WP_003747033.1

49. Phosphatidate transport via ABC system (n-C12:0, periplasm) (PA120abcpp)
   ATP [cytosol] + H2O [cytosol] + 1,2-didodecanoyl-sn-glycerol 3-phosphate [cytosol] -> ADP [cytosol] + H+ [cytosol] + Phosphate [cytosol] + 1,2-didodecanoyl-sn-glycerol 3-phosphate [periplasm]
   Genes: WP_003746332.1

50. Phosphatidate transport via ABC system (n-C14:0, periplasm) (PA140abcpp)
   ATP [cytosol] + H2O [cytosol] + 1,2-ditetradecanoyl-sn-glycerol 3-phosphate [cytosol] -> ADP [cytosol] + H+ [cytosol] + Phosphate [cytosol] + 1,2-ditetradecanoyl-sn-glycerol 3-phosphate [periplasm]
   Genes: WP_003746332.1

51. Phosphatidate transport via ABC system (n-C14:1, periplasm) (PA141abcpp)
   ATP [cytosol] + H2O [cytosol] + 1,2-ditetradec-7-enoyl-sn-glycerol 3-phosphate [cytosol] -> ADP [cytosol] + H+ [cytosol] + Phosphate [cytosol] + 1,2-ditetradec-7-enoyl-sn-glycerol 3-phosphate [periplasm]
   Genes: WP_003746332.1

52. Phosphatidate transport via ABC system (n-C16:0, periplasm) (PA160abcpp)
   ATP [cytosol] + H2O [cytosol] + 1,2-dihexadecanoyl-sn-glycerol 3-phosphate [cytosol] -> ADP [cytosol] + H+ [cytosol] + Phosphate [cytosol] + 1,2-dihexadecanoyl-sn-glycerol 3-phosphate [periplasm]
   Genes: WP_003746332.1

53. Phosphatidate transport via ABC system (n-C16:1, periplasm) (PA161abcpp)
   ATP [cytosol] + H2O [cytosol] + 1,2-dihexadec-9-enoyl-sn-glycerol 3-phosphate [cytosol] -> ADP [cytosol] + H+ [cytosol] + Phosphate [cytosol] + 1,2-dihexadec-9-enoyl-sn-glycerol 3-phosphate [periplasm]
   Genes: WP_003746332.1

54. Phosphatidate transport via ABC system (n-C18:0, periplasm) (PA180abcpp)
   ATP [cytosol] + H2O [cytosol] + 1,2-dioctadecanoyl-sn-glycerol 3-phosphate [cytosol] -> ADP [cytosol] + H+ [cytosol] + Phosphate [cytosol] + 1,2-dioctadecanoyl-sn-glycerol 3-phosphate [periplasm]
   Genes: WP_003746332.1

55. Phosphatidate transport via ABC system (n-C18:1, periplasm) (PA181abcpp)
   ATP [cytosol] + H2O [cytosol] + 1,2-dioctadec-11-enoyl-sn-glycerol 3-phosphate [cytosol] -> ADP [cytosol] + H+ [cytosol] + Phosphate [cytosol] + 1,2-dioctadec-11-enoyl-sn-glycerol 3-phosphate [periplasm]
   Genes: WP_003746332.1

56. Phosphatidylethanolamine transport via ABC system (n-C12:0, periplasm) (PE120abcpp)
   ATP [cytosol] + H2O [cytosol] + Phosphatidylethanolamine (didodecanoyl, n-C12:0) [cytosol] -> ADP [cytosol] + H+ [cytosol] + Phosphate [cytosol] + Phosphatidylethanolamine (didodecanoyl, n-C12:0) [periplasm]
   Genes: WP_003746332.1 or WP_003747854.1

57. Phosphatidylethanolamine transport via ABC system (n-C14:0, periplasm) (PE140abcpp)
   ATP [cytosol] + H2O [cytosol] + Phosphatidylethanolamine (ditetradecanoyl, n-C14:0) [cytosol] -> ADP [cytosol] + H+ [cytosol] + Phosphate [cytosol] + Phosphatidylethanolamine (ditetradecanoyl, n-C14:0) [periplasm]
   Genes: WP_003746332.1

58. Phosphatidylethanolamine transport via ABC system (n-C14:1, periplasm) (PE141abcpp)
   ATP [cytosol] + H2O [cytosol] + Phosphatidylethanolamine (ditetradec-7-enoyl, n-C14:1) [cytosol] -> ADP [cytosol] + H+ [cytosol] + Phosphate [cytosol] + Phosphatidylethanolamine (ditetradec-7-enoyl, n-C14:1) [periplasm]
   Genes: WP_003746332.1

59. Phosphatidylethanolamine transport via ABC system (n-C16:0, periplasm) (PE160abcpp)
   ATP [cytosol] + H2O [cytosol] + Phosphatidylethanolamine (dihexadecanoyl, n-C16:0) [cytosol] -> ADP [cytosol] + H+ [cytosol] + Phosphate [cytosol] + Phosphatidylethanolamine (dihexadecanoyl, n-C16:0) [periplasm]
   Genes: WP_003746332.1 or WP_003747854.1

60. Phosphatidylethanolamine transport via ABC system (n-C16:1, periplasm) (PE161abcpp)
   ATP [cytosol] + H2O [cytosol] + Phosphatidylethanolamine (dihexadec-9enoyl, n-C16:1) [cytosol] -> ADP [cytosol] + H+ [cytosol] + Phosphate [cytosol] + Phosphatidylethanolamine (dihexadec-9enoyl, n-C16:1) [periplasm]
   Genes: WP_003746332.1 or WP_003747854.1

61. Phosphatidylethanolamine transport via ABC system (n-C18:0, periplasm) (PE180abcpp)
   ATP [cytosol] + H2O [cytosol] + Phosphatidylethanolamine (dioctadecanoyl, n-C18:0) [cytosol] -> ADP [cytosol] + H+ [cytosol] + Phosphate [cytosol] + Phosphatidylethanolamine (dioctadecanoyl, n-C18:0) [periplasm]
   Genes: WP_003746332.1 or WP_003747854.1

62. Phosphatidylethanolamine transport via ABC system (n-C18:1, periplasm) (PE181abcpp)
   ATP [cytosol] + H2O [cytosol] + Phosphatidylethanolamine (dioctadec-11-enoyl, n-C18:1) [cytosol] -> ADP [cytosol] + H+ [cytosol] + Phosphate [cytosol] + Phosphatidylethanolamine (dioctadec-11-enoyl, n-C18:1) [periplasm]
   Genes: WP_003746332.1 or WP_003747854.1

63. Phosphatidylglycerol transport via ABC system (n-C12:0, periplasm) (PG120abcpp)
   ATP [cytosol] + H2O [cytosol] + Phosphatidylglycerol (didodecanoyl, n-C12:0) [cytosol] -> ADP [cytosol] + H+ [cytosol] + Phosphate [cytosol] + Phosphatidylglycerol (didodecanoyl, n-C12:0) [periplasm]
   Genes: WP_003746332.1

64. Phosphatidylglycerol transport via ABC system (n-C14:0, periplasm) (PG140abcpp)
   ATP [cytosol] + H2O [cytosol] + Phosphatidylglycerol (ditetradecanoyl, n-C14:0) [cytosol] -> ADP [cytosol] + H+ [cytosol] + Phosphate [cytosol] + Phosphatidylglycerol (ditetradecanoyl, n-C14:0) [periplasm]
   Genes: WP_003746332.1

65. Phosphatidylglycerol transport via ABC system (n-C14:1, periplasm) (PG141abcpp)
   ATP [cytosol] + H2O [cytosol] + Phosphatidylglycerol (ditetradec-7-enoyl, n-C14:1) [cytosol] -> ADP [cytosol] + H+ [cytosol] + Phosphate [cytosol] + Phosphatidylglycerol (ditetradec-7-enoyl, n-C14:1) [periplasm]
   Genes: WP_003746332.1

66. Phosphatidylglycerol transport via ABC system (n-C16:0, periplasm) (PG160abcpp)
   ATP [cytosol] + H2O [cytosol] + Phosphatidylglycerol (dihexadecanoyl, n-C16:0) [cytosol] -> ADP [cytosol] + H+ [cytosol] + Phosphate [cytosol] + Phosphatidylglycerol (dihexadecanoyl, n-C16:0) [periplasm]
   Genes: WP_003746332.1

67. Phosphatidylglycerol transport via ABC system (n-C16:1, periplasm) (PG161abcpp)
   ATP [cytosol] + H2O [cytosol] + Phosphatidylglycerol (dihexadec-9-enoyl, n-C16:1) [cytosol] -> ADP [cytosol] + H+ [cytosol] + Phosphate [cytosol] + Phosphatidylglycerol (dihexadec-9-enoyl, n-C16:1) [periplasm]
   Genes: WP_003746332.1

68. Phosphatidylglycerol transport via ABC system (n-C18:0, periplasm) (PG180abcpp)
   ATP [cytosol] + H2O [cytosol] + Phosphatidylglycerol (dioctadecanoyl, n-C18:0) [cytosol] -> ADP [cytosol] + H+ [cytosol] + Phosphate [cytosol] + Phosphatidylglycerol (dioctadecanoyl, n-C18:0) [periplasm]
   Genes: WP_003746332.1

69. Phosphatidylglycerol transport via ABC system (n-C18:1, periplasm) (PG181abcpp)
   ATP [cytosol] + H2O [cytosol] + Phosphatidylglycerol (dioctadec-11-enoyl, n-C18:1) [cytosol] -> ADP [cytosol] + H+ [cytosol] + Phosphate [cytosol] + Phosphatidylglycerol (dioctadec-11-enoyl, n-C18:1) [periplasm]
   Genes: WP_003746332.1

70. Phosphatidylglycerophosphate transport via ABC system (n-C12:0, periplasm) (PGP120abcpp)
   ATP [cytosol] + H2O [cytosol] + Phosphatidylglycerophosphate (didodecanoyl, n-C12:0) [cytosol] -> ADP [cytosol] + H+ [cytosol] + Phosphate [cytosol] + Phosphatidylglycerophosphate (didodecanoyl, n-C12:0) [periplasm]
   Genes: WP_003746332.1 or WP_003747854.1

71. Phosphatidylglycerophosphate transport via ABC system (n-C14:0, periplasm) (PGP140abcpp)
   ATP [cytosol] + H2O [cytosol] + Phosphatidylglycerophosphate (ditetradecanoyl, n-C14:0) [cytosol] -> ADP [cytosol] + H+ [cytosol] + Phosphate [cytosol] + Phosphatidylglycerophosphate (ditetradecanoyl, n-C14:0) [periplasm]
   Genes: WP_003746332.1

72. Phosphatidylglycerophosphate transport via ABC system (n-C14:1, periplasm) (PGP141abcpp)
   ATP [cytosol] + H2O [cytosol] + Phosphatidylglycerophosphate (ditetradec-7-enoyl, n-C14:1) [cytosol] -> ADP [cytosol] + H+ [cytosol] + Phosphate [cytosol] + Phosphatidylglycerophosphate (ditetradec-7-enoyl, n-C14:1) [periplasm]
   Genes: WP_003746332.1

73. Phosphatidylglycerophosphate transport via ABC system (n-C16:0, periplasm) (PGP160abcpp)
   ATP [cytosol] + H2O [cytosol] + Phosphatidylglycerophosphate (dihexadecanoyl, n-C16:0) [cytosol] -> ADP [cytosol] + H+ [cytosol] + Phosphate [cytosol] + Phosphatidylglycerophosphate (dihexadecanoyl, n-C16:0) [periplasm]
   Genes: WP_003746332.1 or WP_003747854.1

74. Phosphatidylglycerophosphate transport via ABC system (n-C16:1, periplasm) (PGP161abcpp)
   ATP [cytosol] + H2O [cytosol] + Phosphatidylglycerophosphate (dihexadec-9-enoyl, n-C16:1) [cytosol] -> ADP [cytosol] + H+ [cytosol] + Phosphate [cytosol] + Phosphatidylglycerophosphate (dihexadec-9-enoyl, n-C16:1) [periplasm]
   Genes: WP_003746332.1 or WP_003747854.1

75. Phosphatidylglycerophosphate transport via ABC system (n-C18:0, periplasm) (PGP180abcpp)
   ATP [cytosol] + H2O [cytosol] + Phosphatidylglycerophosphate (dioctadecanoyl, n-C18:0) [cytosol] -> ADP [cytosol] + H+ [cytosol] + Phosphate [cytosol] + Phosphatidylglycerophosphate (dioctadecanoyl, n-C18:0) [periplasm]
   Genes: WP_003746332.1 or WP_003747854.1

76. Phosphatidylglycerophosphate transport via ABC system (n-C18:1, periplasm) (PGP181abcpp)
   ATP [cytosol] + H2O [cytosol] + Phosphatidylglycerophosphate (dioctadec-11-enoyl, n-C18:1) [cytosol] -> ADP [cytosol] + H+ [cytosol] + Phosphate [cytosol] + Phosphatidylglycerophosphate (dioctadec-11-enoyl, n-C18:1) [periplasm]
   Genes: WP_003746332.1 or WP_003747854.1

77. Protoheme transport via ABC system (periplasm) (PHEMEabcpp), EC 3.6.3.41
   ATP [cytosol] + H2O [cytosol] + Protoheme [cytosol] -> ADP [cytosol] + H+ [cytosol] + Phosphate [cytosol] + Protoheme [periplasm]
   Genes: WP_003675720.1 and WP_003745673.1 and WP_003745960.1

78. L-phenylalanine reversible transport via proton symport (periplasm) (PHEt2rpp)
   H+ [periplasm] + L-Phenylalanine [periplasm] <-> H+ [cytosol] + L-Phenylalanine [cytosol]
   Genes: WP_081456497.1

79. Na+/Propionate symporter (periplasm) (PPAt4pp)
   Sodium [periplasm] + Propionate (n-C3:0) [periplasm] -> Sodium [cytosol] + Propionate (n-C3:0) [cytosol]
   Genes: WP_003747535.1

80. L-Prolinylglycine (Pro-Gly) transport via ABC system (periplasm) (PROGLYabcpp)
   ATP [cytosol] + H2O [cytosol] + L-Prolinylglycine [periplasm] -> ADP [cytosol] + H+ [cytosol] + Phosphate [cytosol] + L-Prolinylglycine [cytosol]

81. Na+/Proline-L symporter (periplasm) (PROt4pp)
   Sodium [periplasm] + L-Proline [periplasm] -> Sodium [cytosol] + L-Proline [cytosol]
   Genes: WP_003747535.1

82. Putrescine transport via ABC system (periplasm) (PTRCabcpp), EC 3.6.3.31
   ATP [cytosol] + H2O [cytosol] + Putrescine [periplasm] -> ADP [cytosol] + H+ [cytosol] + Phosphate [cytosol] + Putrescine [cytosol]
   Genes: (WP_003746144.1 and WP_003746146.1 and WP_003746147.1 and WP_003746385.1) or (WP_003746144.1 and WP_003746146.1 and WP_003746147.1 and WP_003747491.1) or (WP_003746144.1 and WP_003746146.1 and WP_003746147.1 and WP_003748395.1)

83. L-serine reversible transport via proton symport (periplasm) (SERt2rpp)
   H+ [periplasm] + L-Serine [periplasm] <-> H+ [cytosol] + L-Serine [cytosol]

84. L-serine via sodium symport (periplasm) (SERt4pp)
   Sodium [periplasm] + L-Serine [periplasm] -> Sodium [cytosol] + L-Serine [cytosol]
   Genes: WP_003747851.1

85. Sulfite transport via ABC system (periplasm) (SO3abcpp)
   ATP [cytosol] + H2O [cytosol] + Sulfite [periplasm] -> ADP [cytosol] + H+ [cytosol] + Phosphate [cytosol] + Sulfite [cytosol]
   Genes: WP_003746803.1 and WP_003746805.1 and WP_003746808.1 and WP_003747192.1

86. D Tartrate facilitated transport periplasm (TARTRDtpp)
   D-tartrate [periplasm] <-> D-tartrate [cytosol]

87. D-tartrate transport via proton symport (3 H) (periplasm) (TARTt2_3pp)
   3 H+ [periplasm] + D-tartrate [periplasm] -> 3 H+ [cytosol] + D-tartrate [cytosol]
   Genes: WP_003747117.1

88. Taurine transport via ABC system (periplasm) (TAURabcpp), EC 3.6.3.36
   ATP [cytosol] + H2O [cytosol] + Taurine [periplasm] -> ADP [cytosol] + H+ [cytosol] + Phosphate [cytosol] + Taurine [cytosol]

89. L-threonine reversible transport via proton symport (periplasm) (THRt2rpp)
   H+ [periplasm] + L-Threonine [periplasm] <-> H+ [cytosol] + L-Threonine [cytosol]

90. L-threonine  via sodium symport (periplasm) (THRt4pp)
   Sodium [periplasm] + L-Threonine [periplasm] -> Sodium [cytosol] + L-Threonine [cytosol]
   Genes: WP_003747851.1

91. L-tryptophan reversible transport via proton symport (periplasm) (TRPt2rpp)
   H+ [periplasm] + L-Tryptophan [periplasm] <-> H+ [cytosol] + L-Tryptophan [cytosol]
   Genes: WP_003749145.1 or WP_081456497.1

92. L-tyrosine reversible transport via proton symport (periplasm) (TYRt2rpp)
   H+ [periplasm] + L-Tyrosine [periplasm] <-> H+ [cytosol] + L-Tyrosine [cytosol]
   Genes: WP_081456497.1

93. UHBZ1t LPAREN pp RPAREN (UHBZ1t_pp)
   H+ [periplasm] + 4-Hydroxybenzoate [periplasm] <-> 4-Hydroxybenzoate [cytosol] + H+ [cytosol]

94. Xanthine transport in via proton symport (periplasm) (XANt2pp)
   H+ [periplasm] + Xanthine [periplasm] -> H+ [cytosol] + Xanthine [cytosol]
   Genes: WP_003746988.1

95. L-arabinose transport via proton symport (periplasm) (ARBt2rpp)
   L-Arabinose [periplasm] + H+ [periplasm] <-> L-Arabinose [cytosol] + H+ [cytosol]

96. L-arabinose transport via proton antiport (periplasm) (ARBt3ipp)
   L-Arabinose [cytosol] + H+ [periplasm] -> H+ [cytosol] + L-Arabinose [periplasm]
   Genes: WP_003747088.1

97. D-arabinose transport via proton symport (periplasm) (DARBt2rpp)
   H+ [periplasm] + D Arabinose [periplasm] -> H+ [cytosol] + D Arabinose [cytosol]
   Genes: WP_003745639.1

98. D-arabinose transport via proton antiport (periplasm) (DARBt3ipp)
   H+ [periplasm] + D Arabinose [cytosol] -> H+ [cytosol] + D Arabinose [periplasm]
   Genes: WP_003747088.1 or WP_003748350.1

99. Indole transport via proton symport, irreversible (periplasm) (INDOLEt2pp)
   H+ [cytosol] + Indole [cytosol] -> H+ [periplasm] + Indole [periplasm]
   Genes: WP_003747457.1 or (WP_003747455.1 and WP_003747457.1)

100. Indole transport via proton symport, reversible (periplasm) (INDOLEt2rpp)
   H+ [periplasm] + Indole [periplasm] <-> H+ [cytosol] + Indole [cytosol]
   Genes: WP_003749145.1

101. Lactose transport via proton aniport (periplasm) (LCTSt3ipp)
   Lactose [cytosol] + H+ [periplasm] -> H+ [cytosol] + Lactose [periplasm]
   Genes: WP_003747088.1

102. Lactose transport via proton symport (periplasm) (LCTStpp)
   H+ [periplasm] + Lactose [periplasm] <-> H+ [cytosol] + Lactose [cytosol]

103. Melibiose transport in via symport (periplasm) (MELIBt2pp)
   H+ [periplasm] + Melibiose [periplasm] -> H+ [cytosol] + Melibiose [cytosol]

104. Melibiose transport in via antiport (periplasm) (MELIBt3ipp)
   Melibiose [cytosol] + H+ [periplasm] -> H+ [cytosol] + Melibiose [periplasm]
   Genes: WP_003747088.1